# Metabolic pathways - Pseudomonas aeruginosa PAO1-VE13 (part 4 of 10)
KEGG pathway paev01100
Organism: Pseudomonas aeruginosa PAO1-VE13 (Prokaryotes > Bacteria > other Gammaproteobacteria > Pseudomonas)
Genes are placed on KEGG's reference pathway by orthology. The organism may not use every step.

[Threonine biosynthesis, aspartate => homoserine => threonine (module M00018, complete in this genome)]
1. L-Aspartate <=> 4-Phospho-L-aspartate. Reaction R00480 (N297_932), as in step 1 of module M00016.
2. 4-Phospho-L-aspartate <=> L-Aspartate 4-semialdehyde. Reaction R02291 (asd), as in step 2 of module M00016.
3. L-Aspartate 4-semialdehyde <=> L-Homoserine. L-Homoserine + NAD+ <=> L-Aspartate 4-semialdehyde + NADH + H+ (R01773, EC 1.1.1.3). Catalysed by homoserine dehydrogenase: N297_3860. Alternatively: L-Homoserine + NADP+ <=> L-Aspartate 4-semialdehyde + NADPH + H+ (R01775, EC 1.1.1.3). Catalysed by homoserine dehydrogenase: N297_3860.
4. L-Homoserine <=> O-Phospho-L-homoserine. ATP + L-Homoserine <=> ADP + O-Phospho-L-homoserine (R01771, EC 2.7.1.39). Catalysed by phosphoserine / homoserine phosphotransferase: thrH (N297_1805); homoserine kinase type II: thrB (N297_5683).
5. O-Phospho-L-homoserine <=> L-Threonine. O-Phospho-L-homoserine + H2O <=> L-Threonine + Orthophosphate (R01466, EC 4.2.3.1). Catalysed by threonine synthase: thrC (N297_3859).

[Denitrification, nitrate => nitrogen (module M00529, complete in this genome)]
1. Nitrate <=> Nitrite. Nitrite + Acceptor + H2O <=> Nitrate + Reduced acceptor (R00798, EC 1.7.99.-). Catalysed by nitrate reductase / nitrite oxidoreductase, alpha subunit: N297_4001; nitrate reductase / nitrite oxidoreductase, beta subunit: narH (N297_4000); assimilatory nitrate reductase catalytic subunit: N297_1827; nitrate reductase gamma subunit: narI (N297_3998); nitrate reductase (cytochrome): napA (N297_1212); nitrate reductase (cytochrome), electron transfer subunit: napB (N297_1211).
Alternative to step 1: Nitrate <=> Nitrite. 2 Ferrocytochrome + Nitrate <=> 2 Ferricytochrome + Nitrite + H2O (R03071, EC 1.9.6.1). Catalysed by nitrate reductase (cytochrome): napA.
2. Nitrite <=> Nitric oxide. Nitric oxide + H2O + Ferricytochrome c <=> Nitrite + Ferrocytochrome c + H+ (R00783, EC 1.7.2.1). Catalysed by nitrite reductase (NO-forming) / hydroxylamine reductase: nirS (N297_531). Alternatively: Nitric oxide + H2O + Oxidized azurin <=> Nitrite + Reduced azurin + H+ (R00785, EC 1.7.2.1). Catalysed by nitrite reductase (NO-forming) / hydroxylamine reductase: nirS.
3. Nitric oxide <=> Nitrous oxide. 2 Nitric oxide + 2 Ferrocytochrome c + 2 H+ <=> Nitrous oxide + 2 Ferricytochrome c + H2O (R00294, EC 1.7.2.5). Catalysed by nitric oxide reductase subunit C: norC (N297_535); nitric oxide reductase subunit B: norB (N297_536).
4. Nitrous oxide <=> Nitrogen. Nitrogen + 2 Ferricytochrome c + H2O <=> Nitrous oxide + 2 Ferrocytochrome c + 2 H+ (R02804, EC 1.7.2.4). Catalysed by nitrous-oxide reductase: nosZ (N297_3512).

[Und-P-alpha-L-Ara4N biosynthesis, UDP-Glc => UDP-L-Ara4FN => Und-P-alpha-L-Ara4N (module M00761, complete in this genome)]
1. UDP-glucose <=> UDP-glucuronate. UDP-glucose + H2O + 2 NAD+ <=> UDP-glucuronate + 2 NADH + 2 H+ (R00286, EC 1.1.1.22). Catalysed by UDPglucose 6-dehydrogenase: N297_2086, N297_3682.
2. UDP-glucuronate <=> UDP-L-Ara4O. UDP-glucuronate + NAD+ <=> UDP-L-Ara4O + CO2 + NADH + H+ (R07658, EC 1.1.1.305). Catalysed by UDP-4-amino-4-deoxy-L-arabinose formyltransferase / UDP-glucuronic acid dehydrogenase (UDP-4-keto-hexauronic acid decarboxylating): N297_3677.
3. UDP-L-Ara4O <=> UDP-L-Ara4N. UDP-L-Ara4O + L-Glutamate <=> UDP-L-Ara4N + 2-Oxoglutarate (R07659, EC 2.6.1.87). Catalysed by UDP-4-amino-4-deoxy-L-arabinose-oxoglutarate aminotransferase: N297_3675.
4. UDP-L-Ara4N <=> UDP-L-Ara4FN. 10-Formyltetrahydrofolate + UDP-L-Ara4N <=> Tetrahydrofolate + UDP-L-Ara4FN (R07660, EC 2.1.2.13). Catalysed by UDP-4-amino-4-deoxy-L-arabinose formyltransferase / UDP-glucuronic acid dehydrogenase (UDP-4-keto-hexauronic acid decarboxylating): N297_3677.
5. UDP-L-Ara4FN <=> Undecaprenyl phosphate alpha-L-Ara4FN. UDP-L-Ara4FN + di-trans,poly-cis-Undecaprenyl phosphate <=> Undecaprenyl phosphate alpha-L-Ara4FN + UDP (R07661, EC 2.4.2.53). Catalysed by undecaprenyl-phosphate 4-deoxy-4-formamido-L-arabinose transferase: N297_3676.
6. Undecaprenyl phosphate alpha-L-Ara4FN <=> Undecaprenyl phosphate alpha-L-Ara4N. Undecaprenyl phosphate alpha-L-Ara4FN + H2O <=> Undecaprenyl phosphate alpha-L-Ara4N + Formate (R07662, EC 3.5.1.-). Catalysed by undecaprenyl phosphate-alpha-L-ara4FN deformylase: N297_3678.

[Pyrimidine deoxyribonucleotide biosynthesis, UDP => dTTP (module M00938, complete in this genome)]
1. UDP <=> dUDP. Reaction R02018 (N297_1194, N297_5685, N297_1193), as in step 7 of module M00053.
2. dUDP <=> dUTP. Reaction R02331 (ndk), as in step 8 of module M00053.
3. dUTP <=> dUMP. dUTP + H2O <=> dUMP + Diphosphate (R02100, EC 3.6.1.23). Catalysed by dUTP diphosphatase: dut (N297_5501).
4. dUMP <=> dTMP. dUMP + 5,10-Methylenetetrahydrofolate <=> Dihydrofolate + dTMP (R02101, EC 2.1.1.45). Catalysed by thymidylate synthase: thyA (N297_351).
5. dTMP <=> dTDP. ATP + dTMP <=> ADP + dTDP (R02094, EC 2.7.4.9). Catalysed by dTMP kinase: tmk (N297_3067).
6. dTDP <=> dTTP. ATP + dTDP <=> ADP + dTTP (R02093, EC 2.7.4.6). Catalysed by nucleoside-diphosphate kinase: ndk.

[Adenine ribonucleotide degradation, AMP => Urate (module M00958, complete in this genome)]
1. AMP <=> IMP. Reaction R00181. No gene is listed for this step.
2. IMP <=> Inosine. IMP + H2O <=> Inosine + Orthophosphate (R01126, EC 3.1.3.5, 3.1.3.-). Catalysed by 5'/3'-nucleotidase: surE (N297_3749); GMP/IMP 5'-nucleotidase: N297_5354.
3. From the substrate of step 1: AMP <=> Adenosine. AMP + H2O <=> Adenosine + Orthophosphate (R00183, EC 3.1.3.5). Catalysed by 5'/3'-nucleotidase: surE.
4. Adenosine <=> Inosine. Adenosine + H2O <=> Inosine + Ammonia (R01560, EC 3.5.4.4). Catalysed by purine-nucleoside/S-methyl-5'-thioadenosine phosphorylase / adenosine deaminase: N297_1510, N297_4692.
5. Inosine <=> Hypoxanthine. Inosine + Orthophosphate <=> Hypoxanthine + alpha-D-Ribose 1-phosphate (R01863, EC 2.4.2.1). Catalysed by purine-nucleoside/S-methyl-5'-thioadenosine phosphorylase / adenosine deaminase: N297_1510, N297_4692; purine/pyrimidine-nucleoside phosphorylase: N297_1618.
6. Hypoxanthine <=> Xanthine. Hypoxanthine + NAD+ + H2O <=> Xanthine + NADH + H+ (R01768, EC 1.17.1.4). Catalysed by xanthine dehydrogenase YagR molybdenum-binding subunit: N297_1995; xanthine dehydrogenase YagS FAD-binding subunit: N297_1994; xanthine dehydrogenase small subunit: xdhA (N297_1566); xanthine dehydrogenase large subunit: xdhB (N297_1565); xanthine dehydrogenase YagT iron-sulfur-binding subunit: N297_1993.
7. Xanthine <=> Urate. Xanthine + NAD+ + H2O <=> Urate + NADH + H+ (R02103, EC 1.17.1.4). Catalysed by xanthine dehydrogenase YagR molybdenum-binding subunit: N297_1995; xanthine dehydrogenase YagS FAD-binding subunit: N297_1994; xanthine dehydrogenase small subunit: xdhA; xanthine dehydrogenase large subunit: xdhB; xanthine dehydrogenase YagT iron-sulfur-binding subunit: N297_1993.

[Guanine ribonucleotide biosynthesis, IMP => GDP,GTP (module M00050, complete in this genome)]
1. IMP <=> Xanthosine 5'-phosphate. IMP + NAD+ + H2O <=> Xanthosine 5'-phosphate + NADH + H+ (R01130, EC 1.1.1.205). Catalysed by IMP dehydrogenase: guaB (N297_3894).
2. Xanthosine 5'-phosphate <=> GMP. ATP + Xanthosine 5'-phosphate + Ammonia <=> AMP + Diphosphate + GMP (R01230, EC 6.3.5.2). Catalysed by GMP synthase (glutamine-hydrolysing): guaA (N297_3893). Alternatively: ATP + Xanthosine 5'-phosphate + L-Glutamine + H2O <=> AMP + Diphosphate + GMP + L-Glutamate (R01231, EC 6.3.5.2). Catalysed by GMP synthase (glutamine-hydrolysing): guaA.
3. GMP <=> GDP. ATP + GMP <=> ADP + GDP (R00332, EC 2.7.4.8). Catalysed by guanylate kinase: gmk (N297_5516).
4. GDP <=> GTP. ATP + GDP <=> ADP + GTP (R00330, EC 2.7.4.6). Catalysed by nucleoside-diphosphate kinase: ndk.

[Pyrimidine ribonucleotide biosynthesis, UMP => UDP/UTP,CDP/CTP (module M00052, complete in this genome)]
1. UMP <=> UDP. ATP + UMP <=> ADP + UDP (R00158, EC 2.7.4.22). Catalysed by uridylate kinase: pyrH (N297_3778).
2. UDP <=> UTP. ATP + UDP <=> ADP + UTP (R00156, EC 2.7.4.6). Catalysed by nucleoside-diphosphate kinase: ndk.
3. UTP <=> CTP. ATP + UTP + Ammonia <=> ADP + Orthophosphate + CTP (R00571, EC 6.3.4.2). Catalysed by CTP synthase: pyrG (N297_3761). Alternatively: ATP + UTP + L-Glutamine + H2O <=> ADP + Orthophosphate + CTP + L-Glutamate (R00573, EC 6.3.4.2). Catalysed by CTP synthase: pyrG.
4. CTP <=> CDP. ATP + CDP <=> ADP + CTP (R00570, EC 2.7.4.6). Catalysed by nucleoside-diphosphate kinase: ndk.

[ADP-LDmanHep biosynthesis, sedoheptulose-7P => ADP-LDmanHep (module M00064, complete in this genome)]
1. Sedoheptulose 7-phosphate <=> D-glycero-beta-D-manno-Heptose 7-phosphate (R05645, EC 5.3.1.28). Catalysed by D-sedoheptulose 7-phosphate isomerase: gmhA (N297_4570).
2. D-glycero-beta-D-manno-Heptose 7-phosphate <=> D-glycero-beta-D-manno-Heptose 1,7-bisphosphate. ATP + D-glycero-beta-D-manno-Heptose 7-phosphate <=> ADP + D-glycero-beta-D-manno-Heptose 1,7-bisphosphate (R05646, EC 2.7.1.167). Catalysed by D-beta-D-heptose 7-phosphate kinase / D-beta-D-heptose 1-phosphate adenosyltransferase: hldE (N297_5169).
3. D-glycero-beta-D-manno-Heptose 1,7-bisphosphate <=> D-glycero-beta-D-manno-Heptose 1-phosphate. D-glycero-beta-D-manno-Heptose 1,7-bisphosphate + H2O <=> D-glycero-beta-D-manno-Heptose 1-phosphate + Orthophosphate (R05647, EC 3.1.3.82). Catalysed by D-glycero-D-manno-heptose 1,7-bisphosphate phosphatase: N297_6.
4. D-glycero-beta-D-manno-Heptose 1-phosphate <=> ADP-D-glycero-beta-D-manno-heptose. ATP + D-glycero-beta-D-manno-Heptose 1-phosphate <=> Diphosphate + ADP-D-glycero-beta-D-manno-heptose (R05644, EC 2.7.7.70). Catalysed by D-beta-D-heptose 7-phosphate kinase / D-beta-D-heptose 1-phosphate adenosyltransferase: hldE.
5. ADP-D-glycero-beta-D-manno-heptose <=> ADP-L-glycero-beta-D-manno-heptose (R05176, EC 5.1.3.20). Catalysed by ADP-L-glycero-D-manno-heptose 6-epimerase: rfaD (N297_3456).

[Tyrosine degradation, tyrosine => homogentisate (module M00044, complete in this genome)]
1. L-Tyrosine <=> 3-(4-Hydroxyphenyl)pyruvate. L-Tyrosine + 2-Oxoglutarate <=> 3-(4-Hydroxyphenyl)pyruvate + L-Glutamate (R00734, EC 2.6.1.1, 2.6.1.57, 2.6.1.9). Catalysed by aspartate aminotransferase: N297_898; histidinol-phosphate aminotransferase: N297_2603, hisC; aromatic-amino-acid transaminase: N297_3252.
2. 3-(4-Hydroxyphenyl)pyruvate <=> Homogentisate. 3-(4-Hydroxyphenyl)pyruvate + Oxygen <=> Homogentisate + CO2 (R02521, EC 1.13.11.27). Catalysed by 4-hydroxyphenylpyruvate dioxygenase: hppD (N297_893).
3. Homogentisate <=> 4-Maleylacetoacetate. Homogentisate + Oxygen <=> 4-Maleylacetoacetate (R02519, EC 1.13.11.5). Catalysed by homogentisate 1,2-dioxygenase: hmgA (N297_2072).
4. 4-Maleylacetoacetate <=> 4-Fumarylacetoacetate (R03181, EC 5.2.1.2). Catalysed by maleylacetoacetate isomerase: maiA (N297_2070), maiA (N297_2544).
5. 4-Fumarylacetoacetate <=> Acetoacetate + Fumarate. Acetoacetate + Fumarate <=> 4-Fumarylacetoacetate + H2O (R01364, EC 3.7.1.2). Catalysed by fumarylacetoacetase: fahA (N297_2071).

[Pantothenate biosynthesis, valine/L-aspartate => pantothenate (module M00119, complete in this genome)]
1. L-Valine <=> 3-Methyl-2-oxobutanoic acid. Reaction R01214 (ilvE), as in step 5 of module M00019.
2. 3-Methyl-2-oxobutanoic acid <=> 2-Dehydropantoate. 5,10-Methylenetetrahydrofolate + 3-Methyl-2-oxobutanoic acid + H2O <=> Tetrahydrofolate + 2-Dehydropantoate (R01226, EC 2.1.2.11). Catalysed by 3-methyl-2-oxobutanoate hydroxymethyltransferase: panB (N297_1643), panB (N297_4893).
3. 2-Dehydropantoate <=> (R)-Pantoate. (R)-Pantoate + NADP+ <=> 2-Dehydropantoate + NADPH + H+ (R02472, EC 1.1.1.169). Catalysed by 2-dehydropantoate 2-reductase: N297_1800, N297_4542.
4. New starting compound: L-Aspartate <=> beta-Alanine. L-Aspartate <=> beta-Alanine + CO2 (R00489, EC 4.1.1.11). Catalysed by aspartate 1-decarboxylase: panD (N297_4895).
5. (R)-Pantoate + beta-Alanine <=> Pantothenate. ATP + (R)-Pantoate + beta-Alanine <=> AMP + Diphosphate + Pantothenate (R02473, EC 6.3.2.1). Catalysed by pantoate--beta-alanine ligase: panC (N297_4894).

[Pentose phosphate pathway, non-oxidative phase, fructose-6P => ribose-5P (module M00007, complete in this genome)]
1. D-Fructose 6-phosphate + D-Glyceraldehyde 3-phosphate <=> D-Erythrose 4-phosphate + D-Xylulose 5-phosphate (R01067, EC 2.2.1.1). Catalysed by transketolase: tkt (N297_561).
2. D-Erythrose 4-phosphate + D-Fructose 6-phosphate <=> Sedoheptulose 7-phosphate + D-Glyceraldehyde 3-phosphate. Sedoheptulose 7-phosphate + D-Glyceraldehyde 3-phosphate <=> D-Erythrose 4-phosphate + D-Fructose 6-phosphate (R08575, EC 2.2.1.2). Catalysed by transaldolase: tal (N297_2896).
3. Sedoheptulose 7-phosphate + D-Glyceraldehyde 3-phosphate <=> D-Ribose 5-phosphate + D-Xylulose 5-phosphate (R01641, EC 2.2.1.1). Catalysed by transketolase: tkt.
4. D-Xylulose 5-phosphate <=> D-Ribulose 5-phosphate. D-Ribulose 5-phosphate <=> D-Xylulose 5-phosphate (R01529, EC 5.1.3.1). Catalysed by ribulose-phosphate 3-epimerase: rpe (N297_622).
5. D-Ribulose 5-phosphate <=> D-Ribose 5-phosphate. D-Ribose 5-phosphate <=> D-Ribulose 5-phosphate (R01056, EC 5.3.1.6). Catalysed by ribose 5-phosphate isomerase A: rpiA (N297_338).

[Coenzyme A biosynthesis, pantothenate => CoA (module M00120, complete in this genome)]
1. Pantothenate <=> D-4'-Phosphopantothenate. ATP + Pantothenate <=> ADP + D-4'-Phosphopantothenate (R03018, EC 2.7.1.33). Catalysed by type III pantothenate kinase: coaX (N297_4415).
2. D-4'-Phosphopantothenate <=> (R)-4'-Phosphopantothenoyl-L-cysteine. CTP + D-4'-Phosphopantothenate + L-Cysteine <=> CMP + Diphosphate + (R)-4'-Phosphopantothenoyl-L-cysteine (R04231, EC 6.3.2.5). Catalysed by phosphopantothenoylcysteine decarboxylase / phosphopantothenate---cysteine ligase: coaBC (N297_5500).
3. (R)-4'-Phosphopantothenoyl-L-cysteine <=> Pantetheine 4'-phosphate. (R)-4'-Phosphopantothenoyl-L-cysteine <=> Pantetheine 4'-phosphate + CO2 (R03269, EC 4.1.1.36). Catalysed by phosphopantothenoylcysteine decarboxylase / phosphopantothenate---cysteine ligase: coaBC.
4. Pantetheine 4'-phosphate <=> Dephospho-CoA. ATP + Pantetheine 4'-phosphate <=> Diphosphate + Dephospho-CoA (R03035, EC 2.7.7.3). Catalysed by pantetheine-phosphate adenylyltransferase: coaD (N297_372).
5. Dephospho-CoA <=> CoA. ATP + Dephospho-CoA <=> ADP + CoA (R00130, EC 2.7.1.24). Catalysed by dephospho-CoA kinase: coaE (N297_4675).

[Biotin biosynthesis, pimeloyl-ACP/CoA => biotin (module M00123, complete in this genome)]
1. Pimeloyl-[acyl-carrier protein] <=> 8-Amino-7-oxononanoate. Pimeloyl-[acyl-carrier protein] + L-Alanine <=> 8-Amino-7-oxononanoate + Acyl-carrier protein + CO2 (R10124, EC 2.3.1.47). Catalysed by 8-amino-7-oxononanoate synthase: bioF (N297_513).
2. New starting compound: Pimeloyl-CoA <=> 8-Amino-7-oxononanoate. Pimeloyl-CoA + L-Alanine <=> 8-Amino-7-oxononanoate + CoA + CO2 (R03210, EC 2.3.1.47). Catalysed by 8-amino-7-oxononanoate synthase: bioF.
3. 8-Amino-7-oxononanoate <=> 7,8-Diaminononanoate. S-Adenosyl-L-methionine + 8-Amino-7-oxononanoate <=> S-Adenosyl-4-methylthio-2-oxobutanoate + 7,8-Diaminononanoate (R03231, EC 2.6.1.62). Catalysed by adenosylmethionine---8-amino-7-oxononanoate aminotransferase: bioA (N297_431).
4. 7,8-Diaminononanoate <=> Dethiobiotin. ATP + 7,8-Diaminononanoate + CO2 <=> ADP + Orthophosphate + Dethiobiotin (R03182, EC 6.3.3.3). Catalysed by dethiobiotin synthetase: bioD (N297_516).
5. Dethiobiotin <=> Biotin. Dethiobiotin + Sulfur donor + 2 S-Adenosyl-L-methionine + 2 e- + 2 H+ <=> Biotin + 2 L-Methionine + 2 5'-Deoxyadenosine (R01078, EC 2.8.1.6). Catalysed by biotin synthase: bioB (N297_512).

[Homoprotocatechuate degradation, homoprotocatechuate => 2-oxohept-3-enedioate (module M00533, complete in this genome)]
1. 3,4-Dihydroxyphenylacetate <=> 2-Hydroxy-5-carboxymethylmuconate semialdehyde. 3,4-Dihydroxyphenylacetate + Oxygen <=> 2-Hydroxy-5-carboxymethylmuconate semialdehyde (R03303, EC 1.13.11.15). Catalysed by 3,4-dihydroxyphenylacetate 2,3-dioxygenase: hpaD (N297_4256).
2. 2-Hydroxy-5-carboxymethylmuconate semialdehyde <=> 5-Carboxymethyl-2-hydroxymuconate. 2-Hydroxy-5-carboxymethylmuconate semialdehyde + NAD+ + H2O <=> 5-Carboxymethyl-2-hydroxymuconate + NADH + H+ (R04418, EC 1.2.1.60). Catalysed by 5-carboxymethyl-2-hydroxymuconic-semialdehyde dehydrogenase: hpaE (N297_4255).
3. 5-Carboxymethyl-2-hydroxymuconate <=> 5-Carboxy-2-oxohept-3-enedioate (R04379, EC 5.3.3.10). Catalysed by 5-carboxymethyl-2-hydroxymuconate isomerase: N297_2028, hpcD (N297_4257).
4. 5-Carboxy-2-oxohept-3-enedioate <=> 2-Hydroxyhepta-2,4-dienedioate. 5-Carboxy-2-oxohept-3-enedioate <=> 2-Hydroxyhepta-2,4-dienedioate + CO2 (R04380, EC 4.1.1.68). Catalysed by 5-oxopent-3-ene-1,2,5-tricarboxylate decarboxylase / 2-hydroxyhepta-2,4-diene-1,7-dioate isomerase: hpaG (N297_4253), hpaG (N297_4254).
5. 2-Hydroxyhepta-2,4-dienedioate <=> 2-Oxohept-3-enedioate. 2-Oxohept-3-enedioate <=> 2-Hydroxyhepta-2,4-dienedioate (R04134, EC 5.3.3.-). Catalysed by 5-oxopent-3-ene-1,2,5-tricarboxylate decarboxylase / 2-hydroxyhepta-2,4-diene-1,7-dioate isomerase: hpaG.

[Arginine succinyltransferase pathway, arginine => glutamate (module M00879, complete in this genome)]
1. L-Arginine <=> N2-Succinyl-L-arginine. Succinyl-CoA + L-Arginine <=> CoA + N2-Succinyl-L-arginine (R00832, EC 2.3.1.109). Catalysed by arginine N-succinyltransferase: aruF (N297_924), astA (N297_925).
2. N2-Succinyl-L-arginine <=> N2-Succinyl-L-ornithine. N2-Succinyl-L-arginine + 2 H2O <=> N2-Succinyl-L-ornithine + CO2 + 2 Ammonia (R04189, EC 3.5.3.23). Catalysed by succinylarginine dihydrolase: astB (N297_927).
3. N2-Succinyl-L-ornithine <=> N-Succinyl-L-glutamate 5-semialdehyde. N2-Succinyl-L-ornithine + 2-Oxoglutarate <=> N-Succinyl-L-glutamate 5-semialdehyde + L-Glutamate (R04217, EC 2.6.1.81). Catalysed by succinylornithine aminotransferase: aruC (N297_923).
4. N-Succinyl-L-glutamate 5-semialdehyde <=> N-Succinyl-L-glutamate. N-Succinyl-L-glutamate 5-semialdehyde + NAD+ + H2O <=> N-Succinyl-L-glutamate + NADH + H+ (R05049, EC 1.2.1.71). Catalysed by succinylglutamic semialdehyde dehydrogenase: astD (N297_926).
5. N-Succinyl-L-glutamate <=> L-Glutamate. N-Succinyl-L-glutamate + H2O <=> L-Glutamate + Succinate (R00411, EC 3.5.1.96). Catalysed by succinylglutamate desuccinylase: astE (N297_929).

[Molybdenum cofactor biosynthesis, GTP => molybdenum cofactor (module M00880, complete in this genome)]
1. GTP <=> (8S)-3',8-Cyclo-7,8-dihydroguanosine 5'-triphosphate. GTP + S-Adenosyl-L-methionine + Reduced acceptor <=> (8S)-3',8-Cyclo-7,8-dihydroguanosine 5'-triphosphate + 5'-Deoxyadenosine + L-Methionine + Acceptor (R09394, EC 4.1.99.22). Catalysed by GTP 3',8-cyclase: moaA (N297_1547), moaA (N297_3996).
2. (8S)-3',8-Cyclo-7,8-dihydroguanosine 5'-triphosphate <=> Precursor Z. (8S)-3',8-Cyclo-7,8-dihydroguanosine 5'-triphosphate + H2O <=> Precursor Z + Diphosphate (R11372, EC 4.6.1.17). Catalysed by cyclic pyranopterin monophosphate synthase: moaC (N297_4047).
3. Precursor Z <=> Molybdopterin. Precursor Z + 2 Thiocarboxy-[sulfur-carrier protein] <=> Molybdopterin + 2 Sulfur-carrier protein (R09395, EC 2.8.1.12). Catalysed by molybdopterin synthase catalytic subunit: N297_4045.
4. Molybdopterin <=> Adenylated molybdopterin. ATP + Molybdopterin <=> Diphosphate + Adenylated molybdopterin (R09726, EC 2.7.7.75). Catalysed by molybdopterin adenylyltransferase: moaB (N297_3135), moaB (N297_4044).
5. Adenylated molybdopterin <=> Molybdoenzyme molybdenum cofactor. Adenylated molybdopterin + Molybdate <=> Molybdoenzyme molybdenum cofactor + AMP + H2O (R09735, EC 2.10.1.1). Catalysed by molybdopterin molybdotransferase: N297_3134, N297_4043.

[UDP-ManNAc3NAcA biosynthesis, UDP-GlcNAc => UDP-ManNAc3NAcA (module M01035, complete in this genome)]
1. UDP-N-acetyl-alpha-D-glucosamine <=> UDP-N-acetyl-2-amino-2-deoxy-D-glucuronate. UDP-N-acetyl-alpha-D-glucosamine + 2 NAD+ + H2O <=> UDP-N-acetyl-2-amino-2-deoxy-D-glucuronate + 2 NADH + 2 H+ (R00421, EC 1.1.1.136). Catalysed by UDP-N-acetyl-D-glucosamine dehydrogenase: N297_3270.
2. UDP-N-acetyl-2-amino-2-deoxy-D-glucuronate <=> UDP-2-acetamido-2-deoxy-alpha-D-ribo-hex-3-uluronate. UDP-N-acetyl-2-amino-2-deoxy-D-glucuronate + NAD+ <=> UDP-2-acetamido-2-deoxy-alpha-D-ribo-hex-3-uluronate + NADH + H+ (R10140, EC 1.1.1.335). Catalysed by UDP-N-acetyl-2-amino-2-deoxyglucuronate dehydrogenase: wbpB (N297_3269).
3. UDP-2-acetamido-2-deoxy-alpha-D-ribo-hex-3-uluronate <=> UDP-2-acetamido-3-amino-2,3-dideoxy-alpha-D-glucuronate. UDP-2-acetamido-2-deoxy-alpha-D-ribo-hex-3-uluronate + L-Glutamate <=> UDP-2-acetamido-3-amino-2,3-dideoxy-alpha-D-glucuronate + 2-Oxoglutarate (R10141, EC 2.6.1.98). Catalysed by UDP-2-acetamido-2-deoxy-ribo-hexuluronate aminotransferase: wbpE (N297_3266).
4. UDP-2-acetamido-3-amino-2,3-dideoxy-alpha-D-glucuronate <=> UDP-2,3-diacetamido-2,3-dideoxy-alpha-D-glucuronate. Acetyl-CoA + UDP-2-acetamido-3-amino-2,3-dideoxy-alpha-D-glucuronate <=> CoA + UDP-2,3-diacetamido-2,3-dideoxy-alpha-D-glucuronate (R10100, EC 2.3.1.201). Catalysed by UDP-2-acetamido-3-amino-2,3-dideoxy-glucuronate N-acetyltransferase: wlbB (N297_3267).
5. UDP-2,3-diacetamido-2,3-dideoxy-alpha-D-glucuronate <=> UDP-2,3-diacetamido-2,3-dideoxy-alpha-D-mannuronate (R09600, EC 5.1.3.23). Catalysed by UDP-GlcNAc3NAcA epimerase: N297_3260.

[Adenine ribonucleotide biosynthesis, IMP => ADP,ATP (module M00049, complete in this genome)]
1. IMP <=> N6-(1,2-Dicarboxyethyl)-AMP. GTP + IMP + L-Aspartate <=> GDP + Orthophosphate + N6-(1,2-Dicarboxyethyl)-AMP (R01135, EC 6.3.4.4). Catalysed by adenylosuccinate synthase: purA (N297_5110).
2. N6-(1,2-Dicarboxyethyl)-AMP <=> AMP. N6-(1,2-Dicarboxyethyl)-AMP <=> Fumarate + AMP (R01083, EC 4.3.2.2). Catalysed by adenylosuccinate lyase: purB.
3. AMP <=> ADP. ATP + AMP <=> 2 ADP (R00127, EC 2.7.4.3). Catalysed by adenylate kinase: adk (N297_3810).
4. ADP <=> ATP. ATP + NDP <=> ADP + Nucleoside triphosphate (R00331, EC 2.7.4.6). Catalysed by nucleoside-diphosphate kinase: ndk.

[CMP-KDO biosynthesis, ribulose-5P => CMP-KDO (module M00063, complete in this genome)]
1. D-Ribulose 5-phosphate <=> D-Arabinose 5-phosphate. D-Arabinose 5-phosphate <=> D-Ribulose 5-phosphate (R01530, EC 5.3.1.13). Catalysed by arabinose-5-phosphate isomerase: N297_4603.
2. D-Arabinose 5-phosphate <=> 3-Deoxy-D-manno-octulosonate 8-phosphate. 3-Deoxy-D-manno-octulosonate 8-phosphate + Orthophosphate <=> Phosphoenolpyruvate + D-Arabinose 5-phosphate + H2O (R03254, EC 2.5.1.55). Catalysed by 2-dehydro-3-deoxyphosphooctonate aldolase (KDO 8-P synthase): kdsA (N297_3760).
3. 3-Deoxy-D-manno-octulosonate 8-phosphate <=> 3-Deoxy-D-manno-octulosonate. 3-Deoxy-D-manno-octulosonate 8-phosphate + H2O <=> 3-Deoxy-D-manno-octulosonate + Orthophosphate (R03350, EC 3.1.3.45). Catalysed by 3-deoxy-D-manno-octulosonate 8-phosphate phosphatase (KDO 8-P phosphatase): N297_4604.
4. 3-Deoxy-D-manno-octulosonate <=> CMP-3-deoxy-D-manno-octulosonate. CTP + 3-Deoxy-D-manno-octulosonate <=> Diphosphate + CMP-3-deoxy-D-manno-octulosonate (R03351, EC 2.7.7.38). Catalysed by 3-deoxy-manno-octulosonate cytidylyltransferase (CMP-KDO synthetase): kdsB (N297_3084).

[Entner-Doudoroff pathway, glucose-6P => glyceraldehyde-3P + pyruvate (module M00008, complete in this genome)]
1. beta-D-Glucose 6-phosphate <=> D-Glucono-1,5-lactone 6-phosphate. beta-D-Glucose 6-phosphate + NADP+ <=> D-Glucono-1,5-lactone 6-phosphate + NADPH + H+ (R02736, EC 1.1.1.363, 1.1.1.49). Catalysed by glucose-6-phosphate 1-dehydrogenase: zwf (N297_3294), zwf (N297_5626).
2. D-Glucono-1,5-lactone 6-phosphate <=> 6-Phospho-D-gluconate. D-Glucono-1,5-lactone 6-phosphate + H2O <=> 6-Phospho-D-gluconate (R02035, EC 3.1.1.31). Catalysed by 6-phosphogluconolactonase: pgl (N297_3293); 6-phosphogluconolactonase: N297_4336.
3. 6-Phospho-D-gluconate <=> 2-Dehydro-3-deoxy-6-phospho-D-gluconate. 6-Phospho-D-gluconate <=> 2-Dehydro-3-deoxy-6-phospho-D-gluconate + H2O (R02036, EC 4.2.1.12). Catalysed by phosphogluconate dehydratase: edd (N297_3305).
4. 2-Dehydro-3-deoxy-6-phospho-D-gluconate <=> D-Glyceraldehyde 3-phosphate + Pyruvate (R05605, EC 4.1.2.14). Catalysed by 2-dehydro-3-deoxyphosphogluconate aldolase / (4S)-4-hydroxy-2-oxoglutarate aldolase: eda (N297_3240), eda (N297_3292).

[Assimilatory sulfate reduction, sulfate => H2S (module M00176, complete in this genome)]
1. Sulfate <=> Adenylyl sulfate. ATP + Sulfate <=> Diphosphate + Adenylyl sulfate (R00529, EC 2.7.7.4). Catalysed by bifunctional enzyme CysN/CysC: cysN_C (N297_4587); sulfate adenylyltransferase subunit 2: cysD (N297_4588).
2. Adenylyl sulfate <=> 3'-Phosphoadenylyl sulfate. ATP + Adenylyl sulfate <=> ADP + 3'-Phosphoadenylyl sulfate (R00509, EC 2.7.1.25). Catalysed by adenylylsulfate kinase: cysC (N297_1434); bifunctional enzyme CysN/CysC: cysN_C.
3. 3'-Phosphoadenylyl sulfate <=> Sulfite. Thioredoxin + 3'-Phosphoadenylyl sulfate <=> Thioredoxin disulfide + Sulfite + Adenosine 3',5'-bisphosphate (R02021, EC 1.8.4.8). Catalysed by phosphoadenosine phosphosulfate reductase: cysH (N297_1804).
4. Sulfite <=> Hydrogen sulfide. Hydrogen sulfide + 3 NADP+ + 3 H2O <=> Sulfite + 3 NADPH + 3 H+ (R00858, EC 1.8.1.2). Catalysed by sulfite reductase (NADPH) flavoprotein alpha-component: N297_4659; sulfite reductase (NADPH) hemoprotein beta-component: N297_1893, N297_4262.

[Glycine cleavage system (module M00621, complete in this genome)]
1. Glycine + Lipoylprotein <=> [Protein]-S8-aminomethyldihydrolipoyllysine + CO2 (R03425, EC 1.4.4.2). Catalysed by glycine cleavage system P protein (glycine dehydrogenase): gcvP (N297_2518), gcvP (N297_5391).
2. [Protein]-S8-aminomethyldihydrolipoyllysine + Tetrahydrofolate <=> Dihydrolipoylprotein + 5,10-Methylenetetrahydrofolate + Ammonia (R04125, EC 2.1.2.10). Catalysed by glycine cleavage system T protein (aminomethyltransferase): gcvT (N297_2515), gcvT (N297_5393).
3. Dihydrolipoylprotein <=> Lipoylprotein. Dihydrolipoylprotein + NAD+ <=> Lipoylprotein + NADH + H+ (R03815, EC 1.8.1.4). Catalysed by dihydrolipoyl dehydrogenase: lpdA.
4. From the substrate of step 2: Glycine + Tetrahydrofolate <=> Ammonia + 5,10-Methylenetetrahydrofolate. Glycine + Tetrahydrofolate + NAD+ <=> 5,10-Methylenetetrahydrofolate + Ammonia + CO2 + NADH + H+ (R01221, EC 1.4.1.27). Catalysed by glycine cleavage system P protein (glycine dehydrogenase): gcvP; dihydrolipoyl dehydrogenase: lpdA; glycine cleavage system T protein (aminomethyltransferase): gcvT; glycine cleavage system H protein: gcvH (N297_2519), N297_4962, gcvH (N297_5392).

[Catechol ortho-cleavage, catechol => 3-oxoadipate (module M00568, complete in this genome)]
1. Catechol <=> cis,cis-Muconate. Catechol + Oxygen <=> cis,cis-Muconate (R00817, EC 1.13.11.1). Catalysed by catechol 1,2-dioxygenase: catA (N297_2578).
2. cis,cis-Muconate <=> (S)-5-Oxo-2,5-dihydrofuran-2-acetate (R06989, EC 5.5.1.1). Catalysed by muconate cycloisomerase: catB (N297_2580).
3. (S)-5-Oxo-2,5-dihydrofuran-2-acetate <=> 2-Oxo-2,3-dihydrofuran-5-acetate (R06990, EC 5.3.3.4). Catalysed by muconolactone D-isomerase: catC (N297_2579).
4. 2-Oxo-2,3-dihydrofuran-5-acetate <=> 3-Oxoadipate. 2-Oxo-2,3-dihydrofuran-5-acetate + H2O <=> 3-Oxoadipate (R02991, EC 3.1.1.24). Catalysed by 3-oxoadipate enol-lactonase: pcaD (N297_237), N297_3338, pcaD (N297_492).

[Leucine biosynthesis, 2-oxoisovalerate => 2-oxoisocaproate (module M00432, complete in this genome)]
1. 3-Methyl-2-oxobutanoic acid + Acetyl-CoA <=> alpha-Isopropylmalate. alpha-Isopropylmalate + CoA <=> Acetyl-CoA + 3-Methyl-2-oxobutanoic acid + H2O (R01213, EC 2.3.3.13). Catalysed by 2-isopropylmalate synthase: leuA (N297_3917).
2. alpha-Isopropylmalate => (2R,3S)-3-Isopropylmalate. alpha-Isopropylmalate <=> 2-Isopropylmaleate + H2O (R03968, EC 4.2.1.33). Catalysed by 3-isopropylmalate/(R)-2-methylmalate dehydratase large subunit: leuC (N297_3230); 3-isopropylmalate/(R)-2-methylmalate dehydratase small subunit: leuD (N297_3229). Then: (2R,3S)-3-Isopropylmalate <=> 2-Isopropylmaleate + H2O (R04001, EC 4.2.1.33). Catalysed by 3-isopropylmalate/(R)-2-methylmalate dehydratase large subunit: leuC; 3-isopropylmalate/(R)-2-methylmalate dehydratase small subunit: leuD.
3. (2R,3S)-3-Isopropylmalate <=> 4-Methyl-2-oxopentanoate. (2R,3S)-3-Isopropylmalate + NAD+ <=> (2S)-2-Isopropyl-3-oxosuccinate + NADH + H+ (R04426, EC 1.1.1.85). Catalysed by 3-isopropylmalate dehydrogenase: leuB (N297_3227). Then: 4-Methyl-2-oxopentanoate + CO2 <=> (2S)-2-Isopropyl-3-oxosuccinate (R01652). Non-enzymatic.

[Fatty acid biosynthesis, initiation (module M00082, complete in this genome)]
1. Acetyl-CoA <=> Malonyl-CoA. ATP + Acetyl-CoA + HCO3- <=> ADP + Orthophosphate + Malonyl-CoA (R00742, EC 6.4.1.2). Catalysed by acetyl-CoA carboxylase, biotin carboxylase subunit: accC (N297_5018), accC (N297_506); acetyl-CoA carboxylase carboxyl transferase subunit alpha: accA (N297_3763); acetyl-CoA carboxylase carboxyl transferase subunit beta: accD (N297_3221); acetyl-CoA carboxylase biotin carboxyl carrier protein: accB (N297_5017), N297_505.
2. Malonyl-CoA <=> Malonyl-[acyl-carrier protein]. Malonyl-CoA + Acyl-carrier protein <=> CoA + Malonyl-[acyl-carrier protein] (R01626, EC 2.3.1.39). Catalysed by [acyl-carrier-protein] S-malonyltransferase: fabD (N297_3073).
3. From the substrate of step 1: Acetyl-CoA <=> Acetyl-[acyl-carrier protein]. Reaction R01624. No gene is listed for this step.
4. Acetyl-[acyl-carrier protein] + Malonyl-[acyl-carrier protein] <=> Acetoacetyl-[acp]. Reaction R04355 (N297_104, N297_1654, fabF), as in step 1 of module M00083.
Alternative to steps 3-4: Acetyl-CoA + Malonyl-[acyl-carrier protein] <=> Acetoacetyl-[acp]. Acetyl-CoA + Malonyl-[acyl-carrier protein] <=> Acetoacetyl-[acp] + CoA + CO2 (R10707, EC 2.3.1.180). Catalysed by 3-oxoacyl-[acyl-carrier-protein] synthase III: fabH (N297_3452); acetoacetyl-[acyl-carrier protein] synthase: N297_5351.

[dTDP-L-Rha biosynthesis, Glc-1P => dTDP-L-Rha (module M00793, complete in this genome)]
1. D-Glucose 1-phosphate <=> dTDP-glucose. dTTP + D-Glucose 1-phosphate <=> Diphosphate + dTDP-glucose (R02328, EC 2.7.7.24). Catalysed by glucose-1-phosphate thymidylyltransferase: rfbA (N297_5340).
2. dTDP-glucose <=> dTDP-4-oxo-6-deoxy-D-glucose. dTDP-glucose <=> dTDP-4-oxo-6-deoxy-D-glucose + H2O (R06513, EC 4.2.1.46). Catalysed by dTDP-glucose 4,6-dehydratase: rfbB (N297_5338).
3. dTDP-4-oxo-6-deoxy-D-glucose <=> dTDP-4-dehydro-beta-L-rhamnose (R06514, EC 5.1.3.13). Catalysed by dTDP-4-dehydrorhamnose 3,5-epimerase: rfbC (N297_5341).
4. dTDP-4-dehydro-beta-L-rhamnose <=> dTDP-L-rhamnose. dTDP-L-rhamnose + NADP+ <=> dTDP-4-dehydro-beta-L-rhamnose + NADPH + H+ (R02777, EC 1.1.1.133). Catalysed by dTDP-4-dehydrorhamnose reductase: N297_4199, rfbD (N297_5339).

[Lipoic acid biosynthesis, plants and bacteria, octanoyl-ACP => dihydrolipoyl-E2/H (module M00881, complete in this genome)]
1. Octanoyl-[acp] <=> [Lipoyl-carrier protein E2]-N6-octanoyl-L-lysine. Octanoyl-[acp] + Lipoyl-carrier protein E2 <=> [Lipoyl-carrier protein E2]-N6-octanoyl-L-lysine + Acyl-carrier protein (R12427, EC 2.3.1.181). Catalysed by lipoyl(octanoyl) transferase: lipB (N297_4126).
2. [Lipoyl-carrier protein E2]-N6-octanoyl-L-lysine <=> Enzyme N6-(dihydrolipoyl)lysine. [Lipoyl-carrier protein E2]-N6-octanoyl-L-lysine + [Fe-S] cluster scaffold protein carrying a [4Fe-4S]2+ cluster + 2 S-Adenosyl-L-methionine + 2 Reduced [2Fe-2S] ferredoxin + 8 H+ <=> Enzyme N6-(dihydrolipoyl)lysine + [Fe-S] cluster scaffold protein + 2 Hydrogen sulfide + 4 Fe2+ + 2 L-Methionine + 2 5'-Deoxyadenosine + 2 Oxidized [2Fe-2S] ferredoxin (R12423, EC 2.8.1.8). Catalysed by lipoyl synthase: lipA (N297_4125).
